L_lactis_NZ9000 (DriesClose/Validation-PaRMMoSaHN): alkane biosynthesis II
Organism: an organism or community that the file does not name
33 reactions and 1 gene.

1. Butanoate:CoA ligase (AMP-forming), EC 6.2.1.2, 6.2.1.3
   ATP + CoA + Butyrate => PPi + H+ + AMP + Butyryl-CoA  (cytosol)
   Genes: KDHFCO_09475

2. Palmitate:CoA ligase (AMP-forming), EC 6.2.1.2, 6.2.1.3
   ATP + CoA + Palmitate => PPi + H+ + AMP + Palmitoyl-CoA  (cytosol)
   Genes: KDHFCO_09475

3. FACOAL140(ISO), EC 6.2.1.2, 6.2.1.3
   ATP + CoA + fa1 => PPi + AMP + fa1coa  (cytosol)
   Genes: KDHFCO_09475

4. FACOAL150(anteiso), EC 6.2.1.2, 6.2.1.3
   ATP + CoA + fa4 => PPi + AMP + fa4coa  (cytosol)
   Genes: KDHFCO_09475

5. FACOAL150(ISO), EC 6.2.1.2, 6.2.1.3
   ATP + CoA + fa3 => PPi + AMP + fa3coa  (cytosol)
   Genes: KDHFCO_09475

6. FACOAL160(ISO), EC 6.2.1.2, 6.2.1.3
   ATP + CoA + fa6 => PPi + AMP + fa6coa  (cytosol)
   Genes: KDHFCO_09475

7. FACOAL170(anteiso), EC 6.2.1.2, 6.2.1.3
   ATP + CoA + fa12 => PPi + AMP + fa12coa  (cytosol)
   Genes: KDHFCO_09475

8. FACOAL170(ISO), EC 6.2.1.2, 6.2.1.3
   ATP + CoA + fa11 => PPi + AMP + fa11coa  (cytosol)
   Genes: KDHFCO_09475

9. acyl-coenzyme A ligase, EC 6.2.1.2, 6.2.1.3
   ATP + CoA + Myristic acid => PPi + H+ + AMP + Myristoyl-CoA  (cytosol)
   Genes: KDHFCO_09475

10. fatty-acid-CoA ligase (decanoate transport via vectoral Co-A coupling), EC 6.2.1.2, 6.2.1.3
   ATP [cytosol] + CoA [cytosol] + H+ [extracellular space] + Decanoate [extracellular space] => PPi [cytosol] + 2 H+ [cytosol] + AMP [cytosol] + Decanoyl-CoA [cytosol]
   Genes: KDHFCO_09475

11. fatty-acid-CoA ligase (dodecanoate transport via vectoral Co-A coupling), EC 6.2.1.2, 6.2.1.3
   ATP [cytosol] + CoA [cytosol] + H+ [extracellular space] + ddca [extracellular space] => PPi [cytosol] + 2 H+ [cytosol] + AMP [cytosol] + Lauroyl-CoA [cytosol]
   Genes: KDHFCO_09475

12. fatty-acid-CoA ligase (tetradecanoate transport via vectoral Co-A coupling), EC 6.2.1.2, 6.2.1.3
   ATP [cytosol] + CoA [cytosol] + H+ [extracellular space] + Myristic acid [extracellular space] => PPi [cytosol] + 2 H+ [cytosol] + AMP [cytosol] + Myristoyl-CoA [cytosol]
   Genes: KDHFCO_09475

13. fatty-acid-CoA ligase (tetradecenoate transport via vectoral Co-A coupling), EC 6.2.1.2, 6.2.1.3
   ATP [cytosol] + CoA [cytosol] + H+ [extracellular space] + tetradecenoate [extracellular space] => PPi [cytosol] + H+ [cytosol] + AMP [cytosol] + Tetradecenoyl-CoA [cytosol]
   Genes: KDHFCO_09475

14. fatty-acid-CoA ligase (hexadecanoate transport via vectoral Co-A coupling), EC 6.2.1.2, 6.2.1.3
   ATP [cytosol] + CoA [cytosol] + H+ [extracellular space] + Palmitate [extracellular space] => PPi [cytosol] + 2 H+ [cytosol] + AMP [cytosol] + Palmitoyl-CoA [cytosol]
   Genes: KDHFCO_09475

15. fatty-acid-CoA ligase (hexadecenoate transport via vectoral Co-A coupling), EC 6.2.1.2, 6.2.1.3
   ATP [cytosol] + CoA [cytosol] + H+ [extracellular space] + hexadecenoate [extracellular space] => PPi [cytosol] + H+ [cytosol] + AMP [cytosol] + Hexadecenoyl-CoA [cytosol]
   Genes: KDHFCO_09475

16. fatty-acid-CoA ligase (octadecanoate transport via vectoral Co-A coupling), EC 6.2.1.2, 6.2.1.3
   ATP [cytosol] + CoA [cytosol] + H+ [extracellular space] + ocdca [extracellular space] => PPi [cytosol] + 2 H+ [cytosol] + AMP [cytosol] + strcoa [cytosol]
   Genes: KDHFCO_09475

17. fatty-acid-CoA ligase (octadecenoate transport via vectoral Co-A coupling), EC 6.2.1.2, 6.2.1.3
   ATP [cytosol] + CoA [cytosol] + H+ [extracellular space] + octadecenoate [extracellular space] => PPi [cytosol] + H+ [cytosol] + AMP [cytosol] + Octadecenoyl-CoA [cytosol]
   Genes: KDHFCO_09475

18. fatty-acid-CoA ligase (hexanoate transport via vectoral Co-A coupling), EC 6.2.1.2, 6.2.1.3
   ATP [cytosol] + CoA [cytosol] + H+ [extracellular space] + Hexanoate [extracellular space] => PPi [cytosol] + 2 H+ [cytosol] + AMP [cytosol] + Hexanoyl-CoA [cytosol]
   Genes: KDHFCO_09475

19. fatty-acid-CoA ligase (octanoate transport via vectoral Co-A coupling), EC 6.2.1.2, 6.2.1.3
   ATP [cytosol] + CoA [cytosol] + H+ [extracellular space] + octanoate [extracellular space] => PPi [cytosol] + 2 H+ [cytosol] + AMP [cytosol] + Octanoyl-CoA [cytosol]
   Genes: KDHFCO_09475

20. octanoyl-CoA ligase, EC 6.2.1.2, 6.2.1.3
   ATP + CoA + octanoate => PPi + H+ + AMP + Octanoyl-CoA  (cytosol)
   Genes: KDHFCO_09475

21. fatty-acid--CoA ligase (octadecynoate), EC 6.2.1.2, 6.2.1.3
   ATP + CoA + octadecynoate => PPi + AMP + Octadecynoyl-CoA  (cytosol)
   Genes: KDHFCO_09475

22. acyl-coenzyme A ligase, EC 6.2.1.2, 6.2.1.3
   ATP + CoA + ocdca => PPi + H+ + AMP + strcoa  (cytosol)
   Genes: KDHFCO_09475

23. acyl-coenzyme A ligase, EC 6.2.1.2, 6.2.1.3
   ATP + CoA + ddca => PPi + H+ + AMP + Lauroyl-CoA  (cytosol)
   Genes: KDHFCO_09475

24. fatty-acid--CoA ligase (decanoate), peroxisomal, EC 6.2.1.2, 6.2.1.3
   ATP + CoA + Decanoate => PPi + H+ + AMP + Decanoyl-CoA  (cytosol)
   Genes: KDHFCO_09475

25. fatty-acid--CoA ligase (Iso-C16:1), EC 6.2.1.2, 6.2.1.3
   ATP + CoA + Fatty acid (Iso-C16:1) <=> PPi + H+ + AMP + Iso-C16:1 CoA  (cytosol)
   Genes: KDHFCO_09475

26. fatty-acid--CoA ligase (anteiso-C17:1), EC 6.2.1.2, 6.2.1.3
   ATP + CoA + Fatty acid (Anteiso-C17:1) <=> PPi + H+ + AMP + Anteiso-C17:1 CoA  (cytosol)
   Genes: KDHFCO_09475

27. fatty-acid--CoA ligase (Iso-C17:1), EC 6.2.1.2, 6.2.1.3
   ATP + CoA + Fatty acid (Iso-C17:1) <=> PPi + H+ + AMP + Iso-C17:1 CoA  (cytosol)
   Genes: KDHFCO_09475

28. fatty-acid--CoA ligase (Iso-C14:0), EC 6.2.1.2, 6.2.1.3
   ATP + CoA + fa1 => PPi + AMP + Iso-C14:0 CoA  (cytosol)
   Genes: KDHFCO_09475

29. fatty-acid--CoA ligase (anteiso-C15:0), EC 6.2.1.2, 6.2.1.3
   ATP + CoA + fa4 => PPi + AMP + Anteiso-C15:0 CoA  (cytosol)
   Genes: KDHFCO_09475

30. fatty-acid--CoA ligase (Iso-C15:0), EC 6.2.1.2, 6.2.1.3
   ATP + CoA + fa3 => PPi + AMP + Iso-C15:0 CoA  (cytosol)
   Genes: KDHFCO_09475

31. fatty-acid--CoA ligase (Iso-C16:0), EC 6.2.1.2, 6.2.1.3
   ATP + CoA + fa6 => PPi + AMP + Iso-C16:0 CoA  (cytosol)
   Genes: KDHFCO_09475

32. fatty-acid--CoA ligase (Iso-C17:0), EC 6.2.1.2, 6.2.1.3
   ATP + CoA + fa11 => PPi + AMP + Iso-C17:0 CoA  (cytosol)
   Genes: KDHFCO_09475

33. acyl coa transferase (c18:1(c9)), EC 6.2.1.2, 6.2.1.3
   ATP + CoA + Oleate => PPi + H+ + AMP + cis-octadec-9-enoyl-coa  (cytosol)
   Genes: KDHFCO_09475